Glycolysis / Gluconeogenesis in an organism or community that the file does not name
Subsystem of P2_G8 (Mvgnu/glyclact), a genome-scale metabolic model of an organism or community that the file does not name. It holds 17 reactions and 21 genes.
The model file names no subsystems; reactions are grouped by the subsystem or pathway that their identifiers have in BiGG, VMH, KEGG or MetaCyc, so a group may be only a fragment of its pathway.

- D-Glycerate 2-phosphate <=> H2O + Phosphoenolpyruvate in the cytosol. Enolase (EC 4.2.1.11), encoded by MBJDDIIC_00924.
- ADP + H+ + Phosphoenolpyruvate => ATP + Pyruvate in the cytosol. Pyruvate kinase (EC 2.7.1.40), encoded by MBJDDIIC_02911 or MBJDDIIC_02914.
- CoA + NAD+ + Pyruvate => Acetyl-CoA + CO2 + NADH in the cytosol. Pyruvate dehydrogenase (EC 1.2.1.51, 1.2.4.1, 1.8.1.4, 2.3.1.12), encoded by MBJDDIIC_00944 or MBJDDIIC_01319 or MBJDDIIC_03068 or (MBJDDIIC_00944 and MBJDDIIC_01319) or (MBJDDIIC_00944 and MBJDDIIC_01504).
- D-Glucose 1-phosphate + H2O => D-Glucose + Phosphate in the cytosol. Glucose-1-phosphatase (EC 3.1.3.10), encoded by MBJDDIIC_01382.
- D-Glucose 6-phosphate <=> Alpha-D-glucose 6 phosphate in the cytosol. G6PI2_2, no gene assigned.
- D-Glucose 1-phosphate <=> Alpha-D-glucose 6 phosphate in the cytosol. Phosphoglucomutase (EC 5.4.2.2, 5.4.2.5), encoded by MBJDDIIC_01087.
- D-Glucose 6-phosphate + H2O => D-Glucose + Phosphate in the cytosol. Glucose-6-phosphate phosphatase (EC 3.1.3.58, 3.1.3.9), encoded by MBJDDIIC_00222.
- Dihydrolipolprotein H2S2X + NAD+ => H+ + Lipoylprotein S2X + NADH in the cytosol. Glycine-cleavage complex (EC 1.8.1.4), encoded by MBJDDIIC_01319 or MBJDDIIC_01829.
- GTP + Oxaloacetate => CO2 + GDP + Phosphoenolpyruvate in the cytosol. Phosphoenolpyruvate carboxykinase (GTP) (EC 4.1.1.32), encoded by MBJDDIIC_02909.
- D-Glucose 6-phosphate <=> D-Fructose 6-phosphate in the cytosol. Glucose-6-phosphate isomerase (EC 5.3.1.9), encoded by MBJDDIIC_00780.
- ATP + D-Fructose 6-phosphate => ADP + D-Fructose 1,6-bisphosphate + H+ in the cytosol. Phosphofructokinase (EC 2.7.1.11), encoded by MBJDDIIC_00404.
- D-Fructose 1,6-bisphosphate <=> Dihydroxyacetone phosphate + Glyceraldehyde 3-phosphate in the cytosol. Fructose-bisphosphate aldolase (EC 4.1.2.13), encoded by MBJDDIIC_02171.
- Dihydroxyacetone phosphate <=> Glyceraldehyde 3-phosphate in the cytosol. Triose-phosphate isomerase (EC 5.3.1.1), encoded by MBJDDIIC_00853 or MBJDDIIC_02855.
- Glyceraldehyde 3-phosphate + NAD+ + Phosphate <=> 3-Phospho-D-glyceroyl phosphate + H+ + NADH in the cytosol. Glyceraldehyde-3-phosphate dehydrogenase (EC 1.2.1.12, 1.2.1.59), encoded by MBJDDIIC_00403 or MBJDDIIC_02097.
- 3-Phospho-D-glycerate + ATP <=> 3-Phospho-D-glyceroyl phosphate + ADP in the cytosol. Phosphoglycerate kinase (EC 2.7.2.3), encoded by MBJDDIIC_00853.
- D-Fructose 1,6-bisphosphate + H2O => D-Fructose 6-phosphate + Phosphate in the cytosol. Fructose-bisphosphatase (EC 3.1.3.11), encoded by MBJDDIIC_00569 or MBJDDIIC_01382.
- D-Glycerate 2-phosphate <=> 3-Phospho-D-glycerate in the cytosol. Phosphoglycerate mutase (EC 5.4.2.1, 5.4.2.11, 5.4.2.12), encoded by MBJDDIIC_01230.

Genes: MBJDDIIC_00924, MBJDDIIC_02171, MBJDDIIC_00569, MBJDDIIC_01382, MBJDDIIC_00222, MBJDDIIC_00403, MBJDDIIC_02097, MBJDDIIC_01319, MBJDDIIC_01829, MBJDDIIC_00944, MBJDDIIC_03068, MBJDDIIC_01504, MBJDDIIC_02909, MBJDDIIC_00404, MBJDDIIC_01087, MBJDDIIC_00780, MBJDDIIC_00853, MBJDDIIC_01230, MBJDDIIC_02911, MBJDDIIC_02914, MBJDDIIC_02855